AGORA2 Bacillus cereus VD156, a genome-scale metabolic model of Bacillus cereus VD156: subsystems with one or two reactions

D-Arginine and D-ornithine metabolism
- 2-Oxocarboxylate + D-arginine <-> 5-Guanidino-2-oxopentanoate + D-Amino acid + H+ in the cytosol. D-Arginine:2-oxoglutarate aminotransferase, encoded by WP_000312916.1 or WP_000648355.1.
- 2-Oxocarboxylate + D-ornithinium(1+) <-> 5-amino-2-oxopentanoic acid + D-Amino acid + H+ in the cytosol. D-Ornithine:2-oxoglutarate aminotransferase, encoded by WP_000648355.1 or WP_000312916.1.

Toluene degradation
- (Hydroxymethylphenyl)succinyl-CoA + NAD+ <-> Benzoylsuccinyl-CoA + H+ + NADH in the cytosol. (3S)-3-Hydroxyacyl-CoA:NAD+ oxidoreductase, encoded by IK7_RS02765 or WP_000486394.1.
- 4-Methylmuconolactone <-> 3-Methylmuconolactone in the cytosol. 4-Carboxymethyl-4-methylbut-2-en-1,4-olide methylmutase, encoded by WP_000839366.1.

Carbon fixation pathways in prokaryotes
- 3-hydroxypropanoyl-CoA(4-) <-> H2O + acryloyl-CoA(4-) in the cytosol. 3-Hydroxypropionyl-CoA hydro-lyase, encoded by WP_000406892.1 or WP_000914180.1 or WP_000787394.1 or WP_000025015.1 or IK7_RS05300 or WP_000911292.1.
- 3-hydroxypropanoyl-CoA(4-) + ADP + phosphate <-> 3-hydroxypropionate + ATP + CoA in the cytosol. 3-Hydroxypropionyl-CoA Synthatase, encoded by IK7_RS16895 or WP_000139783.1.

Glycine, serine and threonine metabolism
- 2-Aminobut-2-enoate + H2O <-> 2-Oxobutanoate + Ammonium in the cytosol. 2-Aminobut-2-enoate aminohydrolase (spontaneous), encoded by WP_001046608.1.

Tropane, piperidine and pyridine alkaloid biosynthesis
- Acetyl-CoA + Pseudotropine <-> Acetylpseudotropine + CoA in the cytosol. acetyl-CoA:pseudotropine O-acetyltransferase, encoded by IK7_RS07365 or WP_000764680.1.
- Acyl coenzyme A + Pseudotropine <-> CoA + H+ + O-Acylpseudotropine in the cytosol. acyl-CoA:pseudotropine O-acyltransferase, encoded by WP_000764680.1 or IK7_RS07365.

Phosphonate and phosphinate metabolism
- (2-Aminoethyl)phosphonate + Pyruvate -> L-alanine + Phosphonoacetaldehyde in the cytosol. 2 aminoethylphosphonate pyruvate transaminase (EC 2.6.1.37), encoded by IK7_RS21880.

Indole alkaloid biosynthesis
- 17-O-Acetylnorajmaline + NADP+ <-> 1,2-Dihydrovomilenine + 2 H+ + NADPH in the cytosol. 17-O-acetylnorajmaline:NADP+ oxidoreductase, encoded by WP_000283367.1 or WP_000282585.1.

Atrazine degradation
- Biuret + H2O <-> Allophanate + Ammonium in the cytosol. biuret amidohydrolase, encoded by IK7_RS08365 or WP_000957048.1 or WP_000279463.1 or IK7_RS09170.
- Biuret + H2O + H+ <-> CO2 + Ammonium + Urea in the cytosol. Biuret amidohydrolase, encoded by IK7_RS08365 or WP_000957048.1 or WP_000279463.1 or IK7_RS09170.

C5-branched dibasic acid metabolism
- (3S)-Citryl-CoA <-> Acetyl-CoA + H+ + Oxaloacetate in the cytosol. (3S)-citryl-CoA oxaloacetate-lyase (acetyl-CoA-forming), encoded by IK7_RS00045.

Oxidative phosphorylation
- 4 H+ [cytosol] + 0.5 O2 [cytosol] + Ubiquinol-8 [cytosol] -> H2O [cytosol] + 4 H+ [extracellular space] + Ubiquinone-8 [cytosol]. Cytochrome Cbb3 oxidase (Ubiquinol) (EC 1.10.3.10), encoded by 1053239.3.1671_5.peg or 1053239.3.1672_6.peg or 1053239.3.1673_7.peg or 1053239.3.1674_8.peg.
- H2O + Diphosphate -> H+ + 2 phosphate in the cytosol. Inorganic Diphosphatase (EC 3.6.1.1), encoded by IK7_RS14560 or WP_000416865.1.

Polyketide sugar unit biosynthesis
- CDP-4-dehydro-3-6-dideoxy-D-glucose + H2O + NAD+ <-> CDP-4-dehydro-6-deoxy-D-glucose + H+ + NADH in the cytosol. CDP-4-dehydro-3,6-dideoxy-D-glucose:NAD+ 3-oxydoreductase, encoded by WP_000613082.1 or WP_000227609.1.
- CDP-4-dehydro-3-6-dideoxy-D-glucose + H2O + NADP+ <-> CDP-4-dehydro-6-deoxy-D-glucose + H+ + NADPH in the cytosol. CDP-4-dehydro-3,6-dideoxy-D-glucose:NADP+ 3-oxydoreductase, encoded by WP_000227609.1 or WP_000613082.1.

Nicotine degradation
- 2,3-Dimethylmalate <-> Propionate + Pyruvate in the cytosol. 2,3-Dimethylmalate pyruvate-lyase, encoded by WP_000963875.1.

tRNA Charging
- L-Glutamyl-tRNA(Glu) + H+ + NADPH -> L-Glutamate 1-semialdehyde + NADP+ + tRNA (Glu) in the cytosol. glutamyl-tRNA reductase (EC 1.2.1.70), encoded by WP_000547868.1 or IK7_RS05620.
- ATP + L-glutamate + tRNA (Glu) -> AMP + L-Glutamyl-tRNA(Glu) + Diphosphate in the cytosol. Glutamyl-tRNA synthetase (EC 6.1.1.17), encoded by IK7_RS22750.

Glycosphingolipid metabolism
- gibberellin A1(1-) + H2O -> GA2 + D-Galactose in the cytosol. Beta-Galactosidase (EC 3.2.1.23), encoded by IK7_RS23710 or IK7_RS32450 or IK7_RS23765.

Arachidonic acid metabolism
- 5(S)-HPETE(1-) + 2 Reduced glutathione -> 5(S)-HETE + Oxidized glutathione + H2O in the cytosol. Glutathione Peroxidase (EC 1.11.1.9), encoded by WP_000219442.1.

Ubiquinone synthesis
- Protein C-Terminal S-Farnesyl-L-Cysteine + S-Adenosyl-L-methionine -> Protein C-Terminal S-Farnesyl-L-Cysteine Methyl Ester + S-Adenosyl-L-homocysteine + H+ in the cytosol. S-Adenosyl-L-Methionine:Protein-C-Terminal-S-Farnesyl-L-Cysteine O-Methyltransferase (EC 2.1.1.100), encoded by WP_000389102.1.

Biosynthesis of siderophore group nonribosomal peptides
- H2O + Isochorismate -> 2,3-Dihydro-2,3-dihydroxybenzoate + Pyruvate in the cytosol. isochorismatase (EC 3.3.2.1), encoded by IK7_RS13950 or IK7_RS23885 or WP_000709547.1 or WP_001007252.1 or WP_000798723.1 or WP_001001097.1 or IK7_RS02380 or IK7_RS20530 or IK7_RS13955 or IK7_RS06895 or WP_000844905.1 or WP_000806331.1 or WP_000816755.1.
- Isochorismate -> Pyruvate + Salicylic acid, o-Hydroxybenzoic acid in the cytosol. Isochorismate pyruvate-lyase (salicylate-forming) (EC 4.1.99.-), encoded by WP_000802101.1 or IK7_RS07155.

Taurine and hypotaurine metabolism
- L-cysteate(1-) + H+ -> CO2 + Taurine in the cytosol. 3-Sulfoalanine Carboxy-Lyase (EC 4.1.1.15, 4.1.1.29), encoded by WP_001075292.1 or IK7_RS08430 or WP_000084899.1.
- L-arginine + Taurine <-> Ornithine + Taurocyamine in the cytosol. L-arginine:taurine amidinotransferase, encoded by WP_000667661.1 or IK7_RS25725 or IK7_RS11860.

Histone phosphorylation
- Protein serine <-> [Protein]-D-serine in the cytosol. [Protein]-L-serine epimerase, encoded by IK7_RS05445 or WP_002181958.1 or IK7_RS26700 or WP_000774004.1.
- ATP + Protein histidine -> ADP + H+ + Protein N-pros-phosphohistidine in the cytosol. ATP:protein-L-histidine N(pi)-phosphotransferase, encoded by IK7_RS04715 or WP_000034575.1.

Limonene and pinene degradation
- cis-2-Methyl-5-isopropylhexa-2,5-dienal + H2O + NAD+ <-> cis-2-Methyl-5-isopropylhexa-2,5-dienoic acid + 2 H+ + NADH in the cytosol. cis-2-Methyl-5-isopropylhexa-2,5-dienal dehydrogenase, encoded by IK7_RS16590 or IK7_RS09505 or WP_000414846.1 or WP_000591692.1.
- H2O + NAD+ + trans-2-Methyl-5-isopropylhexa-2,5-dienal <-> 2 H+ + NADH + trans-2-Methyl-5-isopropylhexa-2,5-dienoic acid in the cytosol. trans-2-Methyl-5-isopropylhexa-2,5-dienal dehydrogenase, encoded by WP_000591692.1 or IK7_RS09505 or WP_000414846.1 or IK7_RS16590.

Primary amine metabolism
- H2O + N-Methyl-2-oxoglutaramate <-> 2-Oxoglutarate + methylammonium in the cytosol. N-Methyl-2-oxoglutaramate methylamidohydrolase, encoded by WP_000875331.1 or WP_000759471.1 or WP_000255613.1 or WP_000405392.1.

Naphthalene degradation
- 2-Methylnaphthalene + Fumarate -> Naphthyl-2-methyl-succinic acid in the cytosol. Spore photoproduct lyase (EC 4.1.99.-), encoded by WP_000802101.1 or IK7_RS07155.
- Naphthyl-2-methyl-succinic acid + Succinyl-CoA <-> Naphthyl-2-methyl-succinyl-CoA + Succinate in the cytosol. Acetyl-CoA:acetoacetyl-CoA transferase, alpha subunit (EC 2.8.3.8) (EC 2.8.3.-), encoded by IK7_RS17140 and IK7_RS17145.

Cyanoamino acid metabolism
- (Z)-Phenylacetaldehyde oxime <-> Benzyl cyanide + H2O in the cytosol. (Z)-phenylacetaldehyde-oxime hydro-lyase, encoded by WP_000390611.1 or IK7_RS23520 or IK7_RS18220 or WP_021727885.1.

Aminophosphonate metabolism
- H2O + Phosphonoacetaldehyde -> Acetaldehyde + phosphate in the cytosol. phosphonoacetaldehyde hydrolase (EC 3.11.1.1), encoded by IK7_RS21885 or WP_000687400.1.

Lipoate metabolism
- ATP + Lipoate <-> lipoyl-AMP(1-) + Diphosphate in the cytosol. RE1944 (EC 2.3.1.65), encoded by IK7_RS31770.

Carbon fixation in photosynthetic organisms
- H2O + Sedoheptulose 1,7-bisphosphate -> phosphate + Sedoheptulose 7-phosphate in the cytosol. Sedoheptulose 1,7-bisphosphate 1-phosphohydrolase, encoded by WP_000861842.1.

Others
- ATP + Dephospho-CoA + H+ <-> Adenine + 2-(5-triphosphoribosyl)-3-dephospho-CoA in the cytosol. triphosphoribosyl-dephospho-CoA synthase, encoded by IK7_RS09050 or WP_000517539.1 or IK7_RS01335.
- H2O + Peptide-L-methionine + Oxidized thioredoxin <-> Peptide-L-methionine (R)-S-oxide + Reduced thioredoxin in the cytosol. Peptide-methionine thioredoxin-disulfide S-oxidoreductase, encoded by IK7_RS00740.